One subsystem of 1177574.116 (emmamglass/ProbioticsAndWomensHealth), a genome-scale metabolic model of Prevotella jejuni: 3 reactions and 3 genes.
The model file names no subsystems; reactions are grouped by the subsystem or pathway that their identifiers have in BiGG, VMH, KEGG or MetaCyc, so a group may be only a fragment of its pathway.
Identifiers like tfu:Tfu_1298 are KEGG genes, often of other species, which seem to stand in for this genome's matching genes.

1. 2-Dehydro-3-deoxy-D-gluconate:NAD+ 5-oxidoreductase, EC 1.1.1.125, 1.1.1.127
   2-keto-3-deoxygluconate + NAD <=> 2,5-Diketo-3-deoxy-D-gluconate + NADH + H+  (cytosol)
   Genes: tfu:Tfu_1298

2. L-ribulose-5-phosphate 4-epimerase, EC 5.1.3.4
   L-ribulose-5-phosphate <=> D-Xylulose5-phosphate  (cytosol)
   Genes: myr:MYRA21_3191

3. CTP:D-ribitol-5-phosphate cytidylyltransferase, EC 2.7.7.40
   Ribitol 5-phosphate + CTP <=> CDP-ribitol + PPi  (cytosol)
   Genes: pje:CRM71_01165

Subsystem: Pentose and glucuronate interconversions